phospholipid biosynthesis (CL(18:0/12:0/12:0/12:0)) (PW001975)

Organism: Escherichia coli K-12 MG1655
Source: ECMDB

Proteins
1-acyl-sn-glycerol-3-phosphate acyltransferase (plsC, b3018, P26647); Acyl carrier protein (acpP, b1094, P0A6A8); CDP-diacylglycerol--glycerol-3-phosphate 3-phosphatidyltransferase (pgsA, b1912, P0ABF8); CDP-diacylglycerol--serine O-phosphatidyltransferase (pssA, b2585, P23830); Cardiolipin synthase C (clsC, b1046, P75919); Glycerol-3-phosphate acyltransferase (plsB, b4041, P0A7A7); Glycerol-3-phosphate dehydrogenase [NAD(P)+] (gpsA, b3608, P0A6S7); Phosphatidate cytidylyltransferase (cdsA, b0175, P0ABG1); Phosphatidylglycerophosphatase A (pgpA, b0418, P18200); Phosphatidylglycerophosphatase B (pgpB, b1278, P0A924); Phosphatidylserine decarboxylase proenzyme (psd, b4160, P0A8K1)

Metabolites
CDP-DG(19:1(9Z)/18:1(9Z)); CL(18:0/12:0/12:0/12:0); Carbon dioxide; Coenzyme A; Cytidine monophosphate; Cytidine triphosphate; DG(19:1(9Z)/18:1(9Z)/0:0); Dihydroxyacetone phosphate; Ethanolamine; Glycerol 3-phosphate; Hydrogen ion; L-Serine; LPA(18:1(9Z)/0:0); NADP; NADPH; Octadecenoyl-CoA (N-C18:1CoA); PE(18:0/12:0); PG(12:0/12:0); PG(18:0/12:0); PGP(12:0/12:0); PGP(18:0/12:0); PGP(18:1(9Z)/18:1(9Z)); PS(18:0/12:0); PS(19:iso/18:1(9Z)); Phosphate; Pyrophosphate; Stearoyl-CoA; Water

Reactions of these enzymes among the pathway's metabolites
1. Dihydroxyacetone phosphate + Hydrogen Ion + NADPH => NADP + Glycerol 3-phosphate; enzyme: Glycerol-3-phosphate dehydrogenase [NAD(P)+] (gpsA)
2. DG(19:1(9Z)/18:1(9Z)/0:0) + Hydrogen Ion + Cytidine triphosphate => Pyrophosphate + CDP-DG(19:1(9Z)/18:1(9Z)); enzyme: Phosphatidate cytidylyltransferase (cdsA)
3. CDP-DG(19:1(9Z)/18:1(9Z)) + Glycerol 3-phosphate => Hydrogen Ion + Cytidine monophosphate + PGP(18:1(9Z)/18:1(9Z)); enzyme: CDP-diacylglycerol--glycerol-3-phosphate 3-phosphatidyltransferase (pgsA)
4. 2 PGP(12:0/12:0) + Water => 2 PG(12:0/12:0) + Phosphate; enzyme: Phosphatidylglycerophosphatase A (pgpA), Phosphatidylglycerophosphatase B (pgpB)
5. 2 PGP(18:0/12:0) + Water => 2 PG(18:0/12:0) + Phosphate; enzyme: Phosphatidylglycerophosphatase A (pgpA), Phosphatidylglycerophosphatase B (pgpB)
6. PS(18:0/12:0) + Hydrogen Ion => PE(18:0/12:0) + Carbon dioxide; enzyme: Phosphatidylserine decarboxylase proenzyme (psd)
7. PG(12:0/12:0) + PE(18:0/12:0) => Ethanolamine + CL(18:0/12:0/12:0/12:0); enzyme: Cardiolipin synthase C (clsC)